Geraniol degradation in Lactiplantibacillus plantarum
Subsystem of Lactobacillus plantarum strain RI-139 (Tjmoutinho/Lactobacillus), a genome-scale metabolic model of Lactiplantibacillus plantarum. It holds 4 reactions and 2 genes.
The model file names no subsystems; reactions are grouped by the subsystem or pathway that their identifiers have in BiGG, VMH, KEGG or MetaCyc, so a group may be only a fragment of its pathway.

reaction | equation | compartment | EC | gene rule | PMID
rxn07875 | H2O + NAD + Geranial <=> NADH + 2 H+ + Geranic acid | cytosol | 1.2.1.-, 1.2.1.86 | 1590_._377_._peg_._565 | -
3-hydroxy-3-(4-methylpent-3-en-1-yl)glutaryl-CoA acetate-lyase (7-methyl-3-oxooct-6-enoyl-CoA-forming) | 3-Hydroxy-3-(4-methylpent-3-en-1-yl)glutaryl-CoA <=> Acetate + 7-Methyl-3-oxo-6-octenoyl-CoA | cytosol | 4.1.3.26, 4.1.3.4 | 1590_._377_._peg_._778 | -
rxn07876 | H2O + NAD + (R)-(+)-Citronellal <=> NADH + 2 H+ + Citronellate | cytosol | 1.2.1.- | 1590_._377_._peg_._565 | -
rxn07885 | H2O + NAD + (S)-(-)-Citronellal <=> NADH + 2 H+ + Citronellate | cytosol | 1.2.1.- | 1590_._377_._peg_._565 | -